Path2Models BMID000000141183: Sulfur metabolism
Organism: Francisella sp. (strain TX077308)
3 reactions and 5 genes.
The model assigns no subsystems; reactions are grouped by the KEGG pathway of their KEGG reaction, so a group may be only a fragment of its pathway. Arrows are two-way because the pipeline did not curate directions.

1. O3-acetyl-L-serine:hydrogen-sulfide 2-amino-2-carboxyethyltransferase, EC 2.5.1.47, 2.5.1.49, 2.5.1.65, 4.2.99.8
   acetate + L-cysteine zwitterion <=> O-acetyl-L-serine zwitterion + hydrogen sulfide  (intracellular)
   Genes: F7308_0218 or MetaCyc_GHZ6_220_MONOMER

2. acetyl-CoA:L-serine O-acetyltransferase, EC 2.3.1.30
   CoA + O-acetyl-L-serine zwitterion <=> acetyl-CoA(4-) + L-serine  (intracellular)
   Genes: F7308_0217 or MetaCyc_GHZ6_219_MONOMER

3. Succinyl-CoA:L-homoserine O-succinyltransferase, EC 2.3.1.46
   CoA + O-succinyl-L-homoserinate(1-) <=> L-homoserine zwitterion + succinyl-CoA(5-)  (intracellular)
   Genes: F7308_1825